Lysine biosynthesis in Levilactobacillus brevis
Subsystem of Lactobacillus brevis strain G430 (Tjmoutinho/Lactobacillus), a genome-scale metabolic model of Levilactobacillus brevis. It holds 3 reactions.
The model file names no subsystems; reactions are grouped by the subsystem or pathway that their identifiers have in BiGG, VMH, KEGG or MetaCyc, so a group may be only a fragment of its pathway.

- L-2-Amino-6-oxopimelate => H2O + H+ + tetrahydrodipicolinate in the cytosol. rxn03012 (EC 3.5.99.-), no gene assigned.
- ATP + meso-2,6-Diaminopimelate + UDP-N-acetylmuramoyl-L-alanyl-D-glutamate => ADP + Phosphate + H+ + UDP-N-acetylmuramoyl-L-alanyl-D-gamma-glutamyl-meso-2-6-diaminopimelate in the cytosol. UDP-N-acetylmuramoyl-L-alanyl-D-glutamate:(L)-meso-2,6-diaminoheptanedioate gamma-ligase (ADP-forming) (EC 6.3.2.13), no gene assigned.
- ATP + Ala-Ala + UDP-N-acetylmuramoyl-L-alanyl-D-gamma-glutamyl-meso-2-6-diaminopimelate => ADP + Phosphate + H+ + UDP-N-acetylmuramoyl-L-alanyl-D-glutamyl-6-carboxy-L-lysyl-D-alanyl- D-alanine in the cytosol. UDP-N-acetylmuramoyl-L-alanyl-D-glutamyl-meso-2,6-diaminoheptanedioate:D-alanyl-D-alanine ligase(ADP-forming) (EC 6.3.2.10, 6.3.2.15), no gene assigned.